Propanoate metabolism in an organism or community that the file does not name
Subsystem of sve_target_model_sco_complete (kaist-sbml/gem), a genome-scale metabolic model of an organism or community that the file does not name. It holds 4 reactions and 4 genes.

1. propanoyl-CoA:formate C-propanoyltransferase (R06987)
   Formate + Propanoyl-CoA <-> CoA + 2-Oxobutanoate  (cytoplasm)
   Genes: SVEN_RS15050

2. 1-aminocyclopropane-1-carboxylate aminohydrolase (isomerizing); (R00997)
   Ammonium + 2-Oxobutanoate <-> 1-Aminocyclopropane-1-carboxylate + H2O  (cytoplasm)
   Genes: SVEN_RS07535

3. (2S,3R)-3-hydroxybutane-1,2,3-tricarboxylate pyruvate-lyase (succinate-forming) (R00409)
   Pyruvate + Succinate <-> (2S,3R)-3-hydroxybutane-1,2,3-tricarboxylate  (cytoplasm)
   Genes: SVEN_RS27705

4. 2-Hydroxybutane-1,2,3-tricarboxylate hydro-lyase (R04424)
   2-methylcitrate(3-) <-> H2O + (Z)-but-2-ene-1,2,3-tricarboxylate  (cytoplasm)
   Genes: SVEN_RS27700